A KEGG organism pathway
Organism: Brucella sp. 09RB8471 (Prokaryotes > Bacteria > Alphaproteobacteria > Brucella)
Derived from the reference map by orthology, which does not show that the pathway is active here.

## Reaction sequence 1 (genes listed for only part of it)
(1) Phosphoenolpyruvate + D-Erythrose 4-phosphate => 2-Dehydro-3-deoxy-D-arabino-heptonate 7-phosphate. Phosphoenolpyruvate + D-Erythrose 4-phosphate + H2O <=> 2-Dehydro-3-deoxy-D-arabino-heptonate 7-phosphate + Orthophosphate (R01826, EC 2.5.1.54). Catalysed by 3-deoxy-7-phosphoheptulonate synthase: BKD03_16830.
(2) 2-Dehydro-3-deoxy-D-arabino-heptonate 7-phosphate => 3-Dehydroquinate. 2-Dehydro-3-deoxy-D-arabino-heptonate 7-phosphate <=> 3-Dehydroquinate + Orthophosphate (R03083, EC 4.2.3.4). Catalysed by 3-dehydroquinate synthase: BKD03_11655.
(3) 3-Dehydroquinate <=> 3-Dehydroshikimate. 3-Dehydroquinate <=> 3-Dehydroshikimate + H2O (R03084, EC 4.2.1.10). Catalysed by 3-dehydroquinate dehydratase II: BKD03_06410.
(4) 3-Dehydroshikimate <=> Shikimate. Shikimate + NADP+ <=> 3-Dehydroshikimate + NADPH + H+ (R02413, EC 1.1.1.25). Catalysed by shikimate dehydrogenase: BKD03_11440.
(5) Shikimate => Shikimate 3-phosphate. ATP + Shikimate <=> ADP + Shikimate 3-phosphate (R02412, EC 2.7.1.71). Catalysed by shikimate kinase: BKD03_11650.
(6) Shikimate 3-phosphate <=> 5-O-(1-Carboxyvinyl)-3-phosphoshikimate. Phosphoenolpyruvate + Shikimate 3-phosphate <=> Orthophosphate + 5-O-(1-Carboxyvinyl)-3-phosphoshikimate (R03460, EC 2.5.1.19). Catalysed by 3-phosphoshikimate 1-carboxyvinyltransferase: BKD03_10740.
(7) 5-O-(1-Carboxyvinyl)-3-phosphoshikimate => Chorismate. Reaction R01714. No gene is listed for this step.

## Reaction sequence 2 (genes listed for only part of it)
(1) Chorismate => Anthranilate. Chorismate + Ammonia <=> Anthranilate + Pyruvate + H2O (R00985, EC 4.1.3.27). Catalysed by anthranilate synthase: BKD03_13975. Alternatively: Chorismate + L-Glutamine <=> Anthranilate + Pyruvate + L-Glutamate (R00986, EC 4.1.3.27). Catalysed by anthranilate synthase: BKD03_13975.
(2) Anthranilate <=> N-(5-Phospho-D-ribosyl)anthranilate. Reaction R01073. No gene is listed for this step.
(3) N-(5-Phospho-D-ribosyl)anthranilate <=> 1-(2-Carboxyphenylamino)-1-deoxy-D-ribulose 5-phosphate (R03509, EC 5.3.1.24). Catalysed by phosphoribosylanthranilate isomerase: BKD03_11235.
(4) 1-(2-Carboxyphenylamino)-1-deoxy-D-ribulose 5-phosphate <=> Indoleglycerol phosphate. 1-(2-Carboxyphenylamino)-1-deoxy-D-ribulose 5-phosphate <=> Indoleglycerol phosphate + CO2 + H2O (R03508, EC 4.1.1.48). Catalysed by indole-3-glycerol phosphate synthase: BKD03_16395.
(5) Indoleglycerol phosphate <=> L-Tryptophan. L-Serine + Indoleglycerol phosphate <=> L-Tryptophan + D-Glyceraldehyde 3-phosphate + H2O (R02722, EC 4.2.1.20). Catalysed by tryptophan synthase alpha chain: BKD03_11250; tryptophan synthase beta chain: BKD03_11240.

## Reaction sequence 3
(1) Chorismate <=> Prephenate (R01715, EC 5.4.99.5). Catalysed by chorismate mutase: BKD03_12735.
(2) Prephenate => Phenylpyruvate. Prephenate <=> Phenylpyruvate + H2O + CO2 (R01373, EC 4.2.1.51). Catalysed by prephenate dehydratase: BKD03_10665.
(3) Phenylpyruvate <=> L-Phenylalanine. L-Phenylalanine + 2-Oxoglutarate <=> Phenylpyruvate + L-Glutamate (R00694, EC 2.6.1.1, 2.6.1.9). Catalysed by aspartate aminotransferase: BKD03_14340; histidinol-phosphate aminotransferase: BKD03_07680, BKD03_11835.

## Further reactions
* 3-(4-Hydroxyphenyl)pyruvate <=> L-Tyrosine. L-Tyrosine + 2-Oxoglutarate <=> 3-(4-Hydroxyphenyl)pyruvate + L-Glutamate (R00734, EC 2.6.1.1, 2.6.1.9). Catalysed by aspartate aminotransferase: BKD03_14340; histidinol-phosphate aminotransferase: BKD03_07680, BKD03_11835.
* L-Arogenate => L-Phenylalanine. L-Arogenate <=> L-Phenylalanine + H2O + CO2 (R00691, EC 4.2.1.51). Catalysed by prephenate dehydratase: BKD03_10665.
* Indoleglycerol phosphate <=> Indole. Indoleglycerol phosphate <=> Indole + D-Glyceraldehyde 3-phosphate (R02340, EC 4.2.1.20). Catalysed by tryptophan synthase alpha chain: BKD03_11250; tryptophan synthase beta chain: BKD03_11240.
* Indole => L-Tryptophan. L-Serine + Indole <=> L-Tryptophan + H2O (R00674, EC 4.2.1.20). Catalysed by tryptophan synthase alpha chain: BKD03_11250; tryptophan synthase beta chain: BKD03_11240.

Name of this pathway: Phenylalanine, tyrosine and tryptophan biosynthesis - Brucella sp. 09RB8471
KEGG pathway brj00400
Class: Metabolism > Amino acid metabolism
